One subsystem of SRR22360817_bin.27 (ParkinsonLab/Chicken_microbiome), a genome-scale metabolic model of an organism or community that the file does not name: 4 reactions and 4 genes.

1. Ethanol:NADP+ oxidoreductase, EC 1.1.1.2
   NADP + Ethanol <-> H+ + NADPH + Acetaldehyde  (cytosol)
   Genes: k141_61824_1845_718

2. Glycerol:NADP+ oxidoreductase, EC 1.1.1.2
   NADP + Glycerol <-> H+ + NADPH + D-Glyceraldehyde  (cytosol)
   Genes: k141_150077_1576_782 or k141_150077_2441_1662 or k141_198932_986_1744 or k141_61824_1845_718

3. indole-3-ethanol:NADP+ oxidoreductase, EC 1.1.1.2
   NADP + Tryptophol <-> H+ + NADPH + Indoleacetaldehyde  (cytosol)
   Genes: k141_61824_1845_718

4. 6-Hydroxyhexanoate:NADP+ oxidoreductase, EC 1.1.1.2
   NADP + 6-Hydroxyhexanoate <-> H+ + NADPH + 6-Oxohexanoate  (cytosol)
   Genes: k141_61824_1845_718

Subsystem: erythritol biosynthesis I